2-Oxocarboxylic acid metabolism - Pectobacterium carotovorum subsp. carotovorum PC1
KEGG pathway pct01210
Organism: Pectobacterium carotovorum subsp. carotovorum PC1 (Prokaryotes > Bacteria > Enterobacteria > Pectobacterium)
The steps and any description are KEGG's general ones. This genome's genes are matched to them by orthology.
Class: Pathway map

## Valine/isoleucine biosynthesis, pyruvate => valine / 2-oxobutanoate => isoleucine (module M00019, complete in this genome)
Step 1: Pyruvate => (S)-2-Acetolactate. (S)-2-Acetolactate + CO2 <=> 2 Pyruvate (R00226, EC 2.2.1.6). Catalysed by acetolactate synthase I/II/III large subunit: PC1_0619, PC1_3605, PC1_3624, PC1_4032; acetolactate synthase I/III small subunit: PC1_3604, PC1_3625; acetolactate synthase II small subunit: PC1_4031.
Step 2: (S)-2-Acetolactate <=> 3-Hydroxy-3-methyl-2-oxobutanoic acid (R05071, EC 1.1.1.86). Catalysed by ketol-acid reductoisomerase: PC1_4021.
Step 3: 3-Hydroxy-3-methyl-2-oxobutanoic acid => (R)-2,3-Dihydroxy-3-methylbutanoate. (R)-2,3-Dihydroxy-3-methylbutanoate + NADP+ <=> 3-Hydroxy-3-methyl-2-oxobutanoic acid + NADPH + H+ (R04440, EC 1.1.1.86). Catalysed by ketol-acid reductoisomerase: PC1_4021.
Alternative to steps 2-3: (S)-2-Acetolactate => (R)-2,3-Dihydroxy-3-methylbutanoate. (R)-2,3-Dihydroxy-3-methylbutanoate + NADP+ <=> (S)-2-Acetolactate + NADPH + H+ (R04439, EC 1.1.1.86). Catalysed by ketol-acid reductoisomerase: PC1_4021.
Step 4: (R)-2,3-Dihydroxy-3-methylbutanoate => 3-Methyl-2-oxobutanoic acid. (R)-2,3-Dihydroxy-3-methylbutanoate <=> 3-Methyl-2-oxobutanoic acid + H2O (R04441, EC 4.2.1.9). Catalysed by dihydroxy-acid dehydratase: PC1_4029.
Step 5: 3-Methyl-2-oxobutanoic acid <=> L-Valine. L-Valine + 2-Oxoglutarate <=> 3-Methyl-2-oxobutanoic acid + L-Glutamate (R01214, EC 2.6.1.42). Catalysed by branched-chain amino acid aminotransferase: PC1_2699, PC1_4030.
Step 6: New starting compound: 2-Oxobutanoate => (S)-2-Aceto-2-hydroxybutanoate. Pyruvate + 2-Oxobutanoate <=> (S)-2-Aceto-2-hydroxybutanoate + CO2 (R08648, EC 2.2.1.6). Catalysed by acetolactate synthase I/II/III large subunit: PC1_0619, PC1_3605, PC1_3624, PC1_4032; acetolactate synthase I/III small subunit: PC1_3604, PC1_3625; acetolactate synthase II small subunit: PC1_4031.
Step 7: (S)-2-Aceto-2-hydroxybutanoate <=> (R)-3-Hydroxy-3-methyl-2-oxopentanoate (R05069, EC 1.1.1.86). Catalysed by ketol-acid reductoisomerase: PC1_4021.
Step 8: (R)-3-Hydroxy-3-methyl-2-oxopentanoate => (R)-2,3-Dihydroxy-3-methylpentanoate. (R)-2,3-Dihydroxy-3-methylpentanoate + NADP+ <=> (R)-3-Hydroxy-3-methyl-2-oxopentanoate + NADPH + H+ (R05068, EC 1.1.1.86). Catalysed by ketol-acid reductoisomerase: PC1_4021.
Step 9: (R)-2,3-Dihydroxy-3-methylpentanoate => (S)-3-Methyl-2-oxopentanoic acid. (R)-2,3-Dihydroxy-3-methylpentanoate <=> (S)-3-Methyl-2-oxopentanoic acid + H2O (R05070, EC 4.2.1.9). Catalysed by dihydroxy-acid dehydratase: PC1_4029.
Step 10: (S)-3-Methyl-2-oxopentanoic acid <=> L-Isoleucine. L-Isoleucine + 2-Oxoglutarate <=> (S)-3-Methyl-2-oxopentanoic acid + L-Glutamate (R02199, EC 2.6.1.42). Catalysed by branched-chain amino acid aminotransferase: PC1_2699, PC1_4030.

## Citrate cycle, first carbon oxidation, oxaloacetate => 2-oxoglutarate (module M00010, complete in this genome)
Step 1: Oxaloacetate + Acetyl-CoA => Citrate. Citrate + CoA <=> Acetyl-CoA + H2O + Oxaloacetate (R00351, EC 2.3.3.1). Catalysed by citrate synthase: PC1_1231, PC1_3911.
Step 2: Citrate => Isocitrate. Citrate <=> cis-Aconitate + H2O (R01325, EC 4.2.1.3). Catalysed by aconitate hydratase: PC1_2373; aconitate hydratase 2 / 2-methylisocitrate dehydratase: PC1_3553. Then: Isocitrate <=> cis-Aconitate + H2O (R01900, EC 4.2.1.3). Catalysed by aconitate hydratase: PC1_2373; aconitate hydratase 2 / 2-methylisocitrate dehydratase: PC1_3553. Alternatively: Citrate <=> Isocitrate (R01324, EC 4.2.1.3). Catalysed by aconitate hydratase: PC1_2373; aconitate hydratase 2 / 2-methylisocitrate dehydratase: PC1_3553.
Step 3: Isocitrate => 2-Oxoglutarate. Isocitrate + NADP+ <=> Oxalosuccinate + NADPH + H+ (R01899, EC 1.1.1.42). Catalysed by isocitrate dehydrogenase: PC1_1872. Then: Oxalosuccinate <=> 2-Oxoglutarate + CO2 (R00268, EC 1.1.1.42). Catalysed by isocitrate dehydrogenase: PC1_1872. Alternatively: Isocitrate + NADP+ <=> 2-Oxoglutarate + CO2 + NADPH + H+ (R00267, EC 1.1.1.42). Catalysed by isocitrate dehydrogenase: PC1_1872.

## Ornithine biosynthesis, glutamate => ornithine (module M00028, complete in this genome)
Step 1: L-Glutamate => N-Acetyl-L-glutamate. Acetyl-CoA + L-Glutamate <=> CoA + N-Acetyl-L-glutamate (R00259, EC 2.3.1.1). Catalysed by amino-acid N-acetyltransferase: PC1_0919.
Step 2: N-Acetyl-L-glutamate => N-Acetyl-L-glutamate 5-phosphate. ATP + N-Acetyl-L-glutamate <=> ADP + N-Acetyl-L-glutamate 5-phosphate (R02649, EC 2.7.2.8). Catalysed by acetylglutamate kinase: PC1_4059.
Step 3: N-Acetyl-L-glutamate 5-phosphate => N-Acetyl-L-glutamate 5-semialdehyde. N-Acetyl-L-glutamate 5-semialdehyde + Orthophosphate + NADP+ <=> N-Acetyl-L-glutamate 5-phosphate + NADPH + H+ (R03443, EC 1.2.1.38). Catalysed by N-acetyl-gamma-glutamyl-phosphate reductase: PC1_4060.
Step 4: N-Acetyl-L-glutamate 5-semialdehyde => N-Acetylornithine. N-Acetylornithine + 2-Oxoglutarate <=> N-Acetyl-L-glutamate 5-semialdehyde + L-Glutamate (R02283, EC 2.6.1.11). Catalysed by acetylornithine/N-succinyldiaminopimelate aminotransferase: PC1_3854.
Step 5: N-Acetylornithine => L-Ornithine. N-Acetylornithine + H2O <=> Acetate + L-Ornithine (R00669, EC 3.5.1.16). Catalysed by acetylornithine deacetylase: PC1_4061.

## Leucine biosynthesis, 2-oxoisovalerate => 2-oxoisocaproate (module M00432, complete in this genome)
Step 1: 3-Methyl-2-oxobutanoic acid + Acetyl-CoA => alpha-Isopropylmalate. alpha-Isopropylmalate + CoA <=> Acetyl-CoA + 3-Methyl-2-oxobutanoic acid + H2O (R01213, EC 2.3.3.13). Catalysed by 2-isopropylmalate synthase: PC1_2338, PC1_3607.
Step 2: alpha-Isopropylmalate => (2R,3S)-3-Isopropylmalate. alpha-Isopropylmalate <=> 2-Isopropylmaleate + H2O (R03968, EC 4.2.1.33). Catalysed by 3-isopropylmalate/(R)-2-methylmalate dehydratase large subunit: PC1_3609; 3-isopropylmalate/(R)-2-methylmalate dehydratase small subunit: PC1_3610. Then: (2R,3S)-3-Isopropylmalate <=> 2-Isopropylmaleate + H2O (R04001, EC 4.2.1.33). Catalysed by 3-isopropylmalate/(R)-2-methylmalate dehydratase large subunit: PC1_3609; 3-isopropylmalate/(R)-2-methylmalate dehydratase small subunit: PC1_3610.
Step 3: (2R,3S)-3-Isopropylmalate => 4-Methyl-2-oxopentanoate. (2R,3S)-3-Isopropylmalate + NAD+ <=> (2S)-2-Isopropyl-3-oxosuccinate + NADH + H+ (R04426, EC 1.1.1.85). Catalysed by 3-isopropylmalate dehydrogenase: PC1_3608. Then: 4-Methyl-2-oxopentanoate + CO2 <=> (2S)-2-Isopropyl-3-oxosuccinate (R01652). Non-enzymatic.

## Pyruvate oxidation, pyruvate => acetyl-CoA (module M00307, complete in this genome)
Step 1: Pyruvate + Thiamin diphosphate => 2-(alpha-Hydroxyethyl)thiamine diphosphate. Pyruvate + Thiamin diphosphate <=> 2-(alpha-Hydroxyethyl)thiamine diphosphate + CO2 (R00014, EC 1.2.4.1, 2.2.1.6). Catalysed by pyruvate dehydrogenase E1 component: PC1_3568; acetolactate synthase I/II/III large subunit: PC1_0619, PC1_3605, PC1_3624, PC1_4032; acetolactate synthase I/III small subunit: PC1_3604, PC1_3625; acetolactate synthase II small subunit: PC1_4031.
Step 2: 2-(alpha-Hydroxyethyl)thiamine diphosphate + Enzyme N6-(lipoyl)lysine <=> [Dihydrolipoyllysine-residue acetyltransferase] S-acetyldihydrolipoyllysine + Thiamin diphosphate (R03270, EC 1.2.4.1). Catalysed by pyruvate dehydrogenase E1 component: PC1_3568.
Step 3: [Dihydrolipoyllysine-residue acetyltransferase] S-acetyldihydrolipoyllysine => Acetyl-CoA + Enzyme N6-(dihydrolipoyl)lysine. Acetyl-CoA + Enzyme N6-(dihydrolipoyl)lysine <=> CoA + [Dihydrolipoyllysine-residue acetyltransferase] S-acetyldihydrolipoyllysine (R02569, EC 2.3.1.12). Catalysed by pyruvate dehydrogenase E2 component (dihydrolipoyllysine-residue acetyltransferase): PC1_3567.
Alternative to steps 1-3: Pyruvate => Acetyl-CoA. Pyruvate + CoA + NAD+ <=> Acetyl-CoA + CO2 + NADH + H+ (R00209, EC 1.2.1.104). Catalysed by pyruvate dehydrogenase E1 component: PC1_3568; dihydrolipoyl dehydrogenase: PC1_3566; pyruvate dehydrogenase E2 component (dihydrolipoyllysine-residue acetyltransferase): PC1_3567. Alternatively: 2 Reduced ferredoxin + Acetyl-CoA + CO2 + 2 H+ <=> 2 Oxidized ferredoxin + Pyruvate + CoA (R01196, EC 1.2.7.1). Catalysed by pyruvate-ferredoxin/flavodoxin oxidoreductase: PC1_0698. Alternatively: Pyruvate + CoA + Oxidized flavodoxin <=> Acetyl-CoA + CO2 + Reduced flavodoxin (R10866, EC 1.2.8.1). Catalysed by pyruvate-ferredoxin/flavodoxin oxidoreductase: PC1_0698.
Step 4: Enzyme N6-(dihydrolipoyl)lysine => Enzyme N6-(lipoyl)lysine. Enzyme N6-(dihydrolipoyl)lysine + NAD+ <=> Enzyme N6-(lipoyl)lysine + NADH + H+ (R07618, EC 1.8.1.4). Catalysed by dihydrolipoyl dehydrogenase: PC1_3566.

## Ectoine biosynthesis, aspartate => ectoine (module M00033, partly present)
Step 1: L-Aspartate => 4-Phospho-L-aspartate. ATP + L-Aspartate <=> ADP + 4-Phospho-L-aspartate (R00480, EC 2.7.2.4). Catalysed by aspartate kinase: PC1_3769.
Step 2: 4-Phospho-L-aspartate => L-Aspartate 4-semialdehyde. L-Aspartate 4-semialdehyde + Orthophosphate + NADP+ <=> 4-Phospho-L-aspartate + NADPH + H+ (R02291, EC 1.2.1.11). Catalysed by aspartate-semialdehyde dehydrogenase: PC1_3940.
Step 3: L-Aspartate 4-semialdehyde => L-2,4-Diaminobutanoate. L-Glutamate + L-Aspartate 4-semialdehyde <=> 2-Oxoglutarate + L-2,4-Diaminobutanoate (R06977, EC 2.6.1.76). Catalysed by diaminobutyrate-2-oxoglutarate transaminase: PC1_2060.
Step 4: L-2,4-Diaminobutanoate => N(gamma)-Acetyldiaminobutyrate. Reaction R06978. No gene is listed for this step.
Step 5: N(gamma)-Acetyldiaminobutyrate => Ectoine. Reaction R06979. No gene is listed for this step.

## Isoleucine biosynthesis, pyruvate => 2-oxobutanoate (module M00535, partly present)
Step 1: Pyruvate => (R)-2-Methylmalate. Reaction R07399. No gene is listed for this step.
Step 2: (R)-2-Methylmalate => 2-Methylmaleate. (R)-2-Methylmalate <=> 2-Methylmaleate + H2O (R03896, EC 4.2.1.35). Catalysed by 3-isopropylmalate/(R)-2-methylmalate dehydratase large subunit: PC1_3609; 3-isopropylmalate/(R)-2-methylmalate dehydratase small subunit: PC1_3610.
Step 3: 2-Methylmaleate => D-erythro-3-Methylmalate. 2-Methylmaleate + H2O <=> D-erythro-3-Methylmalate (R03898, EC 4.2.1.35). Catalysed by 3-isopropylmalate/(R)-2-methylmalate dehydratase large subunit: PC1_3609; 3-isopropylmalate/(R)-2-methylmalate dehydratase small subunit: PC1_3610.
Step 4: D-erythro-3-Methylmalate => 2-Oxobutanoate. 2-Oxobutanoate + CO2 + NADH + H+ <=> D-erythro-3-Methylmalate + NAD+ (R00994, EC 1.1.1.85). Catalysed by 3-isopropylmalate dehydrogenase: PC1_3608.

## Further reactions
2-Oxoglutarate <=> L-Glutamate. L-Alanine + 2-Oxoglutarate <=> Pyruvate + L-Glutamate (R00258, EC 2.6.1.2). Catalysed by alanine-synthesizing transaminase: PC1_2774.
Links 2-Oxoglutarate + L-Phenylalanine and L-Glutamate + Phenylpyruvate. L-Phenylalanine + 2-Oxoglutarate <=> Phenylpyruvate + L-Glutamate (R00694, EC 2.6.1.1). Catalysed by aspartate aminotransferase: PC1_1783.
Links 2-Oxoglutarate + L-Tyrosine and L-Glutamate + 3-(4-Hydroxyphenyl)pyruvate. L-Tyrosine + 2-Oxoglutarate <=> 3-(4-Hydroxyphenyl)pyruvate + L-Glutamate (R00734, EC 2.6.1.1). Catalysed by aspartate aminotransferase: PC1_1783.
2-Oxoglutarate => Succinyl-CoA. 2-Oxoglutarate + CoA + NAD+ <=> Succinyl-CoA + CO2 + NADH + H+ (R08549, EC 1.2.1.105). Catalysed by 2-oxoglutarate dehydrogenase E1 component: PC1_1236; dihydrolipoyl dehydrogenase: PC1_3566; 2-oxoglutarate dehydrogenase E2 component (dihydrolipoamide succinyltransferase): PC1_1237.
2-Oxoadipate => Glutaryl-CoA. 2-Oxoadipate + CoA + NAD+ <=> Glutaryl-CoA + CO2 + NADH + H+ (R01933, EC 1.2.1.-). Catalysed by dihydrolipoyl dehydrogenase: PC1_3566; 2-oxoglutarate dehydrogenase E2 component (dihydrolipoamide succinyltransferase): PC1_1237.
(S)-2-Acetolactate => (R)-Acetoin. (S)-2-Acetolactate <=> (R)-Acetoin + CO2 (R02948, EC 4.1.1.5). Catalysed by acetolactate decarboxylase: PC1_0618.
3-Methyl-2-oxobutanoic acid => 2-Methylpropanoyl-CoA. 3-Methyl-2-oxobutanoic acid + CoA + NAD+ <=> 2-Methylpropanoyl-CoA + CO2 + NADH + H+ (R01210, EC 1.2.1.25). Catalysed by dihydrolipoyl dehydrogenase: PC1_3566.
2-Oxobutanoate <=> (S)-2-Aminobutanoate. (S)-2-Aminobutanoate + 2-Oxoglutarate <=> 2-Oxobutanoate + L-Glutamate (R10991, EC 2.6.1.42). Catalysed by branched-chain amino acid aminotransferase: PC1_2699, PC1_4030.
(S)-3-Methyl-2-oxopentanoic acid => (S)-2-Methylbutanoyl-CoA. (S)-3-Methyl-2-oxopentanoic acid + CoA + NAD+ <=> (S)-2-Methylbutanoyl-CoA + CO2 + NADH + H+ (R03171, EC 1.2.1.25). Catalysed by dihydrolipoyl dehydrogenase: PC1_3566.
Oxaloacetate <=> L-Aspartate. L-Aspartate + 2-Oxoglutarate <=> Oxaloacetate + L-Glutamate (R00355, EC 2.6.1.1). Catalysed by aspartate aminotransferase: PC1_1783.
alpha-Isopropylmalate => (2R,3S)-3-Isopropylmalate. (2R,3S)-3-Isopropylmalate <=> alpha-Isopropylmalate (R10170, EC 4.2.1.33). Catalysed by 3-isopropylmalate/(R)-2-methylmalate dehydratase large subunit: PC1_3609; 3-isopropylmalate/(R)-2-methylmalate dehydratase small subunit: PC1_3610.
(2R,3S)-3-Isopropylmalate => 4-Methyl-2-oxopentanoate. (2R,3S)-3-Isopropylmalate + NAD+ <=> 4-Methyl-2-oxopentanoate + CO2 + NADH + H+ (R10052, EC 1.1.1.85). Catalysed by 3-isopropylmalate dehydrogenase: PC1_3608.
4-Methyl-2-oxopentanoate <=> L-Leucine. L-Leucine + 2-Oxoglutarate <=> 4-Methyl-2-oxopentanoate + L-Glutamate (R01090, EC 2.6.1.42). Catalysed by branched-chain amino acid aminotransferase: PC1_2699, PC1_4030.
4-Methyl-2-oxopentanoate => 3-Methylbutanoyl-CoA. 4-Methyl-2-oxopentanoate + CoA + NAD+ <=> 3-Methylbutanoyl-CoA + CO2 + NADH + H+ (R01651, EC 1.2.1.25). Catalysed by dihydrolipoyl dehydrogenase: PC1_3566.
2-(2'-Methylthio)ethylmalic acid <=> 3-(2'-Methylthio)ethylmalic acid (R08620, EC 4.2.1.170). Catalysed by 3-isopropylmalate/(R)-2-methylmalate dehydratase large subunit: PC1_3609.
Links 2-Oxo-5-methylthiopentanoic acid and Homomethionine. 2-Oxo-5-methylthiopentanoic acid + L-Amino acid <=> Homomethionine + 2-Oxo acid (R08622, EC 2.6.1.-). Catalysed by branched-chain amino acid aminotransferase: PC1_2699, PC1_4030.
2-(3'-Methylthio)propylmalic acid <=> 3-(3'-Methylthio)propylmalic acid (R08624, EC 4.2.1.170). Catalysed by 3-isopropylmalate/(R)-2-methylmalate dehydratase large subunit: PC1_3609.
Links 2-Oxo-6-methylthiohexanoic acid and Dihomomethionine. 2-Oxo-6-methylthiohexanoic acid + L-Amino acid <=> Dihomomethionine + 2-Oxo acid (R08626, EC 2.6.1.-). Catalysed by branched-chain amino acid aminotransferase: PC1_2699, PC1_4030.
2-(4'-Methylthio)butylmalic acid <=> 3-(4'-Methylthio)butylmalic acid (R08628, EC 4.2.1.170). Catalysed by 3-isopropylmalate/(R)-2-methylmalate dehydratase large subunit: PC1_3609.
2-(5'-Methylthio)pentylmalic acid <=> 3-(5'-Methylthio)pentylmalic acid (R08634, EC 4.2.1.170). Catalysed by 3-isopropylmalate/(R)-2-methylmalate dehydratase large subunit: PC1_3609.
2-(6'-Methylthio)hexylmalic acid <=> 3-(6'-Methylthio)hexylmalic acid (R08641, EC 4.2.1.170). Catalysed by 3-isopropylmalate/(R)-2-methylmalate dehydratase large subunit: PC1_3609.
2-(7'-Methylthio)heptylmalic acid <=> 3-(7'-Methylthio)heptylmalic acid (R08645, EC 4.2.1.170). Catalysed by 3-isopropylmalate/(R)-2-methylmalate dehydratase large subunit: PC1_3609.

## Modules complete in this genome
Valine/isoleucine biosynthesis, pyruvate => valine / 2-oxobutanoate => isoleucine (M00019)
Ornithine biosynthesis, glutamate => ornithine (M00028)
Citrate cycle, first carbon oxidation, oxaloacetate => 2-oxoglutarate (M00010)
Citrate cycle, second carbon oxidation, 2-oxoglutarate => oxaloacetate (M00011)
Leucine biosynthesis, 2-oxoisovalerate => 2-oxoisocaproate (M00432)
Pyruvate oxidation, pyruvate => acetyl-CoA (M00307)
